2-carboxy-1,4-naphthoquinol biosynthesis in an organism or community that the file does not name
Subsystem of filtered-Reactions.tbl (DriesClose/Validation-PaRMMoSaHN), a genome-scale metabolic model of an organism or community that the file does not name. It holds 7 reactions and 6 genes.

1. Chorismate hydroxymutase (rxn01258_c0), EC 5.4.4.2
   Chorismate <=> Isochorismate  (cytosol)
   Genes: MAHDIM_04410
   KEGG R01717; MetaNetX MNXR100784

2. 2-succinyl-5-enolpyruvyl-6-hydroxy-3-cyclohexene-1-carboxylate synthase (rxn11702_c0), EC 2.2.1.9
   H+ + 2-Oxoglutarate + Isochorismate => CO2 + 2-Succinyl-5-enolpyruvyl-6-hydroxy-3-cyclohexene-1-carboxylate  (cytosol)
   Genes: MAHDIM_04405
   KEGG R08165; MetaNetX MNXR104329

3. 2-succinyl-6-hydroxy-2,4-cyclohexadiene-1-carboxylate synthase (rxn11703_c0), EC 4.2.99.20
   2-Succinyl-5-enolpyruvyl-6-hydroxy-3-cyclohexene-1-carboxylate => Pyruvate + SHCHC  (cytosol)
   Genes: MAHDIM_04400
   KEGG R08166; MetaNetX MNXR111742

4. (1R,6R)-6-hydroxy-2-succinylcyclohexa-2,4-diene-1-carboxylate hydrolyase (2-succinylbenzoate-forming) (rxn02832_c0), EC 4.2.1.113
   SHCHC => H2O + Succinylbenzoate  (cytosol)
   Genes: MAHDIM_04385
   KEGG R04031; MetaNetX MNXR108605

5. O-Succinylbenzoate:CoA ligase (AMP-forming) (rxn02831_c0), EC 6.2.1.26
   ATP + CoA + Succinylbenzoate => PPi + H+ + AMP + Succinylbenzoyl-CoA  (cytosol)
   Genes: MAHDIM_04390
   KEGG R04030; MetaNetX MNXR104612

6. O-Succinylbenzoyl-CoA 1,4-dihydroxy-2-naphthoate-lyase (rxn02898_c0), EC 4.1.3.36
   Succinylbenzoyl-CoA => CoA + 1-4-Dihydroxy-2-naphthoate  (cytosol)
   Genes: MAHDIM_04395
   KEGG R04150; MetaNetX MNXR102012

7. 4-(2-carboxyphenyl)-4-oxobutanoyl-CoA dehydratase (cyclizing) (rxn05024_c0), EC 4.1.3.36
   H+ + Succinylbenzoyl-CoA => H2O + 1,4-Dihydroxy-2-naphthoyl-CoA  (cytosol)
   Genes: MAHDIM_04395
   KEGG R07263; MetaNetX MNXR110946

Genes: MAHDIM_04410, MAHDIM_04390, MAHDIM_04385, MAHDIM_04395, MAHDIM_04405, MAHDIM_04400